Methylglyoxal Metabolism in an organism or community that the file does not name
Subsystem of lane121s003958_shovill (franciscozorrilla/soil_auxo), a genome-scale metabolic model of an organism or community that the file does not name. It holds 6 reactions and 9 genes.
The model file names no subsystems; reactions are grouped by the subsystem or pathway that their identifiers have in BiGG, VMH, KEGG or MetaCyc, so a group may be only a fragment of its pathway.

- Aminoacetone + H2O + O2 => Hydrogen peroxide + Methylglyoxal + Ammonium in the cytosol. Aminoacetone:oxygen oxidoreductase(deaminating)(flavin-containing) (EC 1.4.3.21, 1.4.3.4, 1.4.3.6), no gene assigned.
- H+ + Methylglyoxal + Nicotinamide adenine dinucleotide phosphate - reduced => Acetol cytosol + Nicotinamide adenine dinucleotide phosphate in the cytosol. Aldose reductase (methylglyoxal) (EC 1.1.1.-), encoded by contig00003_376 or contig00008_181 or contig00010_121 or contig00012_127.
- H+ + Methylglyoxal + Nicotinamide adenine dinucleotide - reduced => D-Lactaldehyde + Nicotinamide adenine dinucleotide in the cytosol. D-Lactaldehyde:NAD+ 1-oxidoreductase (EC 1.1.1.78, 1.1.1.79), encoded by contig00002_73.
- H+ + Methylglyoxal + Nicotinamide adenine dinucleotide phosphate - reduced => L-Lactaldehyde + Nicotinamide adenine dinucleotide phosphate in the cytosol. L-Lactaldehyde:NADP+ 1-oxidoreductase (EC 1.1.1.283, 1.2.1.49), encoded by contig00006_252.
- H2O + (R)-S-Lactoylglutathione => Reduced glutathione + H+ + D-Lactate in the cytosol. Hydroxyacylglutathione hydrolase (EC 3.1.2.6), encoded by contig00002_106 or contig00011_13.
- Dihydroxyacetone phosphate => Methylglyoxal + Phosphate in the cytosol. Methylglyoxal synthase (EC 4.2.3.3), encoded by contig00002_400 (can also be spontaneous).

Genes: contig00003_376, contig00008_181, contig00010_121, contig00012_127, contig00002_106, contig00011_13, contig00002_73, contig00006_252, contig00002_400